One subsystem of Path2Models BMID000000140822, a genome-scale metabolic model of Pantoea ananatis LMG 5342: 7 reactions and 17 genes.
The model assigns no subsystems; reactions are grouped by the KEGG pathway of their KEGG reaction, so a group may be only a fragment of its pathway. Arrows are two-way because the pipeline did not curate directions.

1. L-Glutamine amidohydrolase, EC 1.4.1.13, 1.4.7.1, 3.5.1.2, 3.5.1.38, 4.3.3.6, 6.3.5.4, 6.3.5.5
   H2O + L-glutamine zwitterion ⇌ NH4(+) + L-glutamate  (intracellular)
   Genes: PANA5342_p10293 or PANA5342_0102 or MetaCyc_GJWO_806_MONOMER or MetaCyc_GJWO_2627_MONOMER or MetaCyc_GJWO_3194_MONOMER or MetaCyc_GJWO_3698_MONOMER or MetaCyc_GJWO_3699_MONOMER or MetaCyc_GJWO_3949_MONOMER

2. L-glutamate:NAD+ oxidoreductase (deaminating), EC 1.4.1.2, 1.4.1.3, 1.4.1.4
   H2O + NAD(+) + L-glutamate ⇌ H(+) + NADH(2-) + NH4(+) + 2-oxoglutarate  (intracellular)
   Genes: PANA5342_p10068 or PANA5342_2588 or PANA5342_3884

3. L-Glutamate:NADP+ oxidoreductase (deaminating), EC 1.4.1.13, 1.4.1.2, 1.4.1.3, 1.4.1.4
   H2O + NADP(+) + L-glutamate ⇌ H(+) + NH4(+) + 2-oxoglutarate + NADPH  (intracellular)
   Genes: PANA5342_p10068 or PANA5342_2588 or PANA5342_3884 or MetaCyc_GJWO_3949_MONOMER

4. D-Glutamine amidohydrolase, EC 3.5.1.2, 3.5.1.35, 3.5.1.38
   NH4(+) + D-glutamate ⇌ D-glutamine + H2O  (intracellular)
   Genes: PANA5342_p10293

5. glutamate racemase, EC 5.1.1.3
   L-glutamate ⇌ D-glutamate  (intracellular)
   Genes: PANA5342_0204 or MetaCyc_GJWO_208_MONOMER

6. UDP-N-acetylmuramoyl-L-alanine:D-glutamate ligase(ADP-forming), EC 6.3.2.9
   H(+) + ADP + phosphate + UDP-N-acetylmuramoyl-L-alanyl-D-glutamate(4-) ⇌ UDP-N-acetylmuramoyl-L-alaninate(3-) + ATP + D-glutamate  (intracellular)
   Genes: PANA5342_3593 or MetaCyc_GJWO_3653_MONOMER

7. UDP-N-acetylmuramate:L-alanine ligase (ADP-forming), EC 6.3.2.8
   H(+) + UDP-N-acetylmuramoyl-L-alaninate(3-) + ADP + phosphate ⇌ ATP + L-alanine zwitterion + UDP-N-acetyl-alpha-D-muramate  (intracellular)
   Genes: PANA5342_3590 or MetaCyc_GJWO_3650_MONOMER

Genes: PANA5342_p10068, PANA5342_2588, PANA5342_3884, MetaCyc_GJWO_3949_MONOMER, PANA5342_p10293, PANA5342_0102, MetaCyc_GJWO_806_MONOMER, MetaCyc_GJWO_2627_MONOMER, MetaCyc_GJWO_3194_MONOMER, MetaCyc_GJWO_3698_MONOMER, MetaCyc_GJWO_3699_MONOMER, PANA5342_3590, MetaCyc_GJWO_3650_MONOMER, PANA5342_3593, MetaCyc_GJWO_3653_MONOMER, PANA5342_0204, MetaCyc_GJWO_208_MONOMER

Subsystem: D-Glutamine and D-glutamate metabolism